Triacylglycerol Degradation TG(18:1(9Z)/18:0/18:1(9Z)) (SMP0012770, PW013633)

Organism: Arabidopsis thaliana
Category: Metabolite Pathway / Metabolic

Steps
1. Water + TG(18:1(9Z)/18:0/18:1(9Z)) => DG(18:1(9Z)/18:0/0:0) + Oleic acid + Hydrogen Ion; enzyme: triacylglycerol lipase (SDP1); EC 3.1.1.3
2. DG(18:1(9Z)/18:0/0:0) + Water => Oleic acid + Hydrogen Ion + MG(0:0/18:0/0:0); enzyme: diglyceride lipase (?); EC 3.1.1.34/3.1.1.79
3. MG(0:0/18:0/0:0) => MG(18:0/0:0/0:0); spontaneous
4. Water + MG(18:0/0:0/0:0) => Glycerol + Stearic acid + Hydrogen Ion; enzyme: acylhydrolase (DSEL); EC 3.1.1.23
5. Glycerol + Adenosine triphosphate <=> Adenosine diphosphate + Hydrogen Ion + Glycerol 3-phosphate; enzyme: glycerol kinase (NHO1); EC 2.7.1.30
6. Transport: Glycerol 3-phosphate [Cytosol] => Glycerol 3-phosphate [Mitochondrial Inner Membrane]; transporter: glycerol 3-phosphate transporter (?)
7. Glycerol 3-phosphate + an electron-transfer quinone => Glycerone phosphate + electron-transfer quinol; enzyme: glycerol-3-phosphate dehydrogenase (SDP6); EC 1.1.5.3

Linked pathways
diacylglycerol and triacylglycerol biosynthesis via TG(18:1(9Z)/18:0/18:1(9Z))

Proteins
glycerol kinase (NHO1, Q9M8L4); acylhydrolase (DSEL, O49523); glycerol 3-phosphate transporter (?, Z0Z000); glycerol-3-phosphate dehydrogenase (SDP6, Q9SS48); diglyceride lipase (?, Z0Z000); triacylglycerol lipase (SDP1, Q9LZA6)

Metabolites
Adenosine diphosphate; Adenosine triphosphate; DG(18:1(9Z)/18:0/0:0); Glycerol; Glycerol 3-phosphate; Glycerone phosphate; Hydrogen Ion; MG(0:0/18:0/0:0); MG(18:0/0:0/0:0); Oleic acid; Stearic acid; TG(18:1(9Z)/18:0/18:1(9Z)); Water; an electron-transfer quinone; electron-transfer quinol

Description
In higher plants, the primary seed storage reserve is triacylglycerol rather than carbohydrates. Thus, triacylglycerol degradation is an important pathway from which plants obtain energy for growth. First, triacylglycerol lipase, an enzyme localized to the oil body (storage vacuole) membrane, catalyzes the conversion of a triglyceride into a 1,2-diglyceride. Second, the predicted enzyme diglyceride lipase (coloured orange in the image) is theorized to catalyze the conversion of a 1,2-diglyceride iinto a 2-acylglycerol. Third, a 2-acylglycerol is spontaneously converted into a 1-monoglyceride. Fourth, acylhydrolase catalyzes the conversion of a 1-monoglyceride into glycerol. Fifth, glycerol kinase catalyzes the conversion of glycerol into glycerol 3-phosphate. Sixth, glycerol-3-phosphate dehydrogenase (coloured dark green in the image), localized to the mitochondrial inner membrane, catalyzes the conversion of glycerol 3-phosphate into glycerone phosphate.

References
PMID 22303259, PMID 21477884, PMID 14756771, PMID 12586344, PMID 11130712, PMID 27862469, PMID 11130713